KBase model GCF_000935025.1: Exchange and demand reactions
Organism: Sphingomonas hengshuiensis
106 reactions.

Boundary reactions, extracellular space, leaves the system: Gly-Gln; BET; Gly-Cys; D-Mannitol; Ubiquinone-8; Sulfoacetate; Deoxyguanosine; hexanesulfonate; Gly-Met; Taurine; Thymidine; L-Cysteate; Inosine; gly-asp-L; Vitamin B12; N-Acetyl-D-glucosamine; Fumarate; Deoxycytidine; Gly-Phe; Thyminose; Isethionate; Sorbitol; Hg2+; Sucrose; Maltose; Nitrite; MOPS; Ala-His; Adenosine; Ursin; Uridine; Cys-Gly; L-Malate; Ala-Gln; Cd2+; Cbl; L-alanylglycine; D-Galacturonate; Ala-Leu; GLUM; Pb; CO2; Succinate; Vitamin B12r; Gly-Tyr; Guanosine; ala-L-asp-L; Gly-Leu; methanesulfonate; ala-L-glu-L; Nitrate; gly-glu-L; Cytidine; Deoxyadenosine; met-L-ala-L; Glucuronate; ocdca; L-Tyrosine; Deoxyinosine; Palmitate; L-Tryptophan; Xylose; Ubiquinol-8; 4-Hydroxy-benzylalcohol; D-Ribose; gly-pro-L; Myristic acid; Glycerol; PPi; TRHL; L-Proline; Deoxyuridine; ethanesulfonate; Salicin; Dulcose; D-Mannose; L-Phenylalanine; 2-Oxoglutarate; HYXN; L-Rhamnose; butanesulfonate; Formate; ala-L-Thr-L; gly-asn-L; Citrate; D-Fructose.
Boundary reactions, extracellular space, both ways: Fe2+; Ca2+; O2; H+; Sulfate; Cl-; Mn2+; fe3; K+; Co2+; Phosphate; Cu2+; Mg; Zn2+; D-Glucose; NH3; Na+; H2O.
Boundary reactions, cytosol, leaves the system: Biomass; S-Adenosyl-4-methylthio-2-oxobutanoate.